Ochrobactrum_A_rhizosphaerae_MAG_01_testmultiplegenomes (TheMEMOLab/SalmonMicrobialGenomeAtlas_SMGA): Fatty acid elongation
Organism: an organism or community that the file does not name
14 reactions and 9 genes.
The model file names no subsystems; reactions are grouped by the subsystem or pathway that their identifiers have in BiGG, VMH, KEGG or MetaCyc, so a group may be only a fragment of its pathway.

- Acetyl-CoA + Butanoyl-CoA <-> CoA + 3-Oxohexanoyl-CoA in the cytosol. butanoyl CoA acetyl CoA C butanoyltransferase (EC 2.3.1.16, 2.3.1.9), encoded by Ochrobactrum_A_rhizosphaerae_MAG_01__testmultiplegenomes.RAST.CDS.1923 or (Ochrobactrum_A_rhizosphaerae_MAG_01__testmultiplegenomes.RAST.CDS.762 or Ochrobactrum_A_rhizosphaerae_MAG_01__testmultiplegenomes.RAST.CDS.2730 or Ochrobactrum_A_rhizosphaerae_MAG_01__testmultiplegenomes.RAST.CDS.1923).
- NAD+ + (S)-3-Hydroxyhexanoyl-CoA <-> H+ + NADH + 3-Oxohexanoyl-CoA in the cytosol. S hydroxyhexanoyl CoA NAD plus oxidoreductase (EC 1.1.1.211, 1.1.1.35), encoded by Ochrobactrum_A_rhizosphaerae_MAG_01__testmultiplegenomes.RAST.CDS.2731.
- H2O + Palmitoyl-CoA (n-C16:0CoA) -> H+ + CoA + Hexadecanoate (n-C16:0) in the cytosol. Palmitoyl CoA hydrolase (EC 3.1.2.2, 3.1.2.22), encoded by Ochrobactrum_A_rhizosphaerae_MAG_01__testmultiplegenomes.RAST.CDS.1447.
- Acetyl-CoA + Octanoyl-CoA (n-C8:0CoA) <-> CoA + 3-Oxodecanoyl-CoA in the cytosol. Octanoyl CoA acetyl CoA C acyltransferase (EC 2.3.1.16), encoded by Ochrobactrum_A_rhizosphaerae_MAG_01__testmultiplegenomes.RAST.CDS.1923 or Ochrobactrum_A_rhizosphaerae_MAG_01__testmultiplegenomes.RAST.CDS.1923.
- Acetyl-CoA + Tetradecanoyl-CoA (n-C14:0CoA) <-> CoA + 3-Oxohexadecanoyl-CoA in the cytosol. myristoyl CoA acetylCoA C myristoyltransferase (EC 2.3.1.155, 2.3.1.16), encoded by Ochrobactrum_A_rhizosphaerae_MAG_01__testmultiplegenomes.RAST.CDS.1923.
- (S)-3-Hydroxydodecanoyl-CoA <-> H2O + Trans-Dodec-2-enoyl-CoA in the cytosol. S 3 Hydroxydodecanoyl CoA hydro lyase (EC 4.2.1.17, 4.2.1.74), encoded by (Ochrobactrum_A_rhizosphaerae_MAG_01__testmultiplegenomes.RAST.CDS.1270 or Ochrobactrum_A_rhizosphaerae_MAG_01__testmultiplegenomes.RAST.CDS.2734 or Ochrobactrum_A_rhizosphaerae_MAG_01__testmultiplegenomes.RAST.CDS.3306 or Ochrobactrum_A_rhizosphaerae_MAG_01__testmultiplegenomes.RAST.CDS.2731) or Ochrobactrum_A_rhizosphaerae_MAG_01__testmultiplegenomes.RAST.CDS.2319.
- (S)-3-Hydroxyhexadecanoyl-CoA <-> H2O + Trans-Hexadec-2-enoyl-CoA in the cytosol. S 3 Hydroxyhexadecanoyl CoA hydro lyase (EC 4.2.1.17, 4.2.1.74), encoded by (Ochrobactrum_A_rhizosphaerae_MAG_01__testmultiplegenomes.RAST.CDS.2731 or Ochrobactrum_A_rhizosphaerae_MAG_01__testmultiplegenomes.RAST.CDS.1270 or Ochrobactrum_A_rhizosphaerae_MAG_01__testmultiplegenomes.RAST.CDS.2734 or Ochrobactrum_A_rhizosphaerae_MAG_01__testmultiplegenomes.RAST.CDS.3306) or Ochrobactrum_A_rhizosphaerae_MAG_01__testmultiplegenomes.RAST.CDS.2319.
- (S)-3-Hydroxytetradecanoyl-CoA <-> H2O + Trans-Tetradec-2-enoyl-CoA in the cytosol. S 3 Hydroxytetradecanoyl CoA hydro lyase (EC 4.2.1.17, 4.2.1.74), encoded by (Ochrobactrum_A_rhizosphaerae_MAG_01__testmultiplegenomes.RAST.CDS.1270 or Ochrobactrum_A_rhizosphaerae_MAG_01__testmultiplegenomes.RAST.CDS.2734 or Ochrobactrum_A_rhizosphaerae_MAG_01__testmultiplegenomes.RAST.CDS.3306 or Ochrobactrum_A_rhizosphaerae_MAG_01__testmultiplegenomes.RAST.CDS.2731) or Ochrobactrum_A_rhizosphaerae_MAG_01__testmultiplegenomes.RAST.CDS.2319.
- Acetyl-CoA + Decanoyl-CoA (n-C10:0CoA) <-> CoA + 3-Oxododecanoyl-CoA in the cytosol. Decanoyl CoA acetyl CoA C acyltransferase (EC 2.3.1.16), encoded by Ochrobactrum_A_rhizosphaerae_MAG_01__testmultiplegenomes.RAST.CDS.1923 or Ochrobactrum_A_rhizosphaerae_MAG_01__testmultiplegenomes.RAST.CDS.1923.
- (S)-3-Hydroxydecanoyl-CoA <-> H2O + Trans-Dec-2-enoyl-CoA in the cytosol. S Hydroxydecanoyl CoA hydro lyase (EC 4.2.1.17, 4.2.1.74), encoded by (Ochrobactrum_A_rhizosphaerae_MAG_01__testmultiplegenomes.RAST.CDS.2734 or Ochrobactrum_A_rhizosphaerae_MAG_01__testmultiplegenomes.RAST.CDS.1270 or Ochrobactrum_A_rhizosphaerae_MAG_01__testmultiplegenomes.RAST.CDS.3306 or Ochrobactrum_A_rhizosphaerae_MAG_01__testmultiplegenomes.RAST.CDS.2731) or Ochrobactrum_A_rhizosphaerae_MAG_01__testmultiplegenomes.RAST.CDS.2319.
- (S)-3-Hydroxyoctanoyl-CoA <-> H2O + Trans-Oct-2-enoyl-CoA in the cytosol. S Hydroxyoctanoyl CoA hydro lyase (EC 4.2.1.17, 4.2.1.74), encoded by (Ochrobactrum_A_rhizosphaerae_MAG_01__testmultiplegenomes.RAST.CDS.2734 or Ochrobactrum_A_rhizosphaerae_MAG_01__testmultiplegenomes.RAST.CDS.1270 or Ochrobactrum_A_rhizosphaerae_MAG_01__testmultiplegenomes.RAST.CDS.3306 or Ochrobactrum_A_rhizosphaerae_MAG_01__testmultiplegenomes.RAST.CDS.2731) or Ochrobactrum_A_rhizosphaerae_MAG_01__testmultiplegenomes.RAST.CDS.2319.
- Acetyl-CoA + Hexanoyl-CoA (n-C6:0CoA) <-> CoA + 3-Oxooctanoyl-CoA in the cytosol. Hexanoyl CoA acetyl CoA C acyltransferase (EC 2.3.1.16), encoded by Ochrobactrum_A_rhizosphaerae_MAG_01__testmultiplegenomes.RAST.CDS.1923.
- (S)-3-Hydroxyhexanoyl-CoA <-> H2O + Trans-Hex-2-enoyl-CoA in the cytosol. S Hydroxyhexanoyl CoA hydro lyase (EC 4.2.1.-, 4.2.1.17, 4.2.1.74), encoded by Ochrobactrum_A_rhizosphaerae_MAG_01__testmultiplegenomes.RAST.CDS.2319 or (Ochrobactrum_A_rhizosphaerae_MAG_01__testmultiplegenomes.RAST.CDS.3306 or Ochrobactrum_A_rhizosphaerae_MAG_01__testmultiplegenomes.RAST.CDS.2734 or Ochrobactrum_A_rhizosphaerae_MAG_01__testmultiplegenomes.RAST.CDS.1270 or Ochrobactrum_A_rhizosphaerae_MAG_01__testmultiplegenomes.RAST.CDS.2731).
- Acetyl-CoA + Dodecanoyl-CoA (n-C12:0CoA) <-> CoA + 3-Oxotetradecanoyl-CoA in the cytosol. Lauroyl CoA acetyl CoA C acyltransferase (EC 2.3.1.16), encoded by Ochrobactrum_A_rhizosphaerae_MAG_01__testmultiplegenomes.RAST.CDS.1923 or Ochrobactrum_A_rhizosphaerae_MAG_01__testmultiplegenomes.RAST.CDS.1923.

Genes: Ochrobactrum_A_rhizosphaerae_MAG_01__testmultiplegenomes.RAST.CDS.1923, Ochrobactrum_A_rhizosphaerae_MAG_01__testmultiplegenomes.RAST.CDS.762, Ochrobactrum_A_rhizosphaerae_MAG_01__testmultiplegenomes.RAST.CDS.2730, Ochrobactrum_A_rhizosphaerae_MAG_01__testmultiplegenomes.RAST.CDS.1447, Ochrobactrum_A_rhizosphaerae_MAG_01__testmultiplegenomes.RAST.CDS.1270, Ochrobactrum_A_rhizosphaerae_MAG_01__testmultiplegenomes.RAST.CDS.2734, Ochrobactrum_A_rhizosphaerae_MAG_01__testmultiplegenomes.RAST.CDS.3306, Ochrobactrum_A_rhizosphaerae_MAG_01__testmultiplegenomes.RAST.CDS.2731, Ochrobactrum_A_rhizosphaerae_MAG_01__testmultiplegenomes.RAST.CDS.2319